# Glycine, serine and threonine metabolism - Blochmannia endosymbiont of Polyrhachis (Hedomyrma) turneri 675
KEGG pathway bed00260
Organism: Blochmannia endosymbiont of Polyrhachis (Hedomyrma) turneri 675 (Prokaryotes > Bacteria > Enterobacteria > Blochmanniella)
Derived from the reference map by orthology, which does not show that the pathway is active here.
Class: Metabolism > Amino acid metabolism

Threonine biosynthesis, aspartate => homoserine => threonine (module M00018, complete in this genome):
1) L-Aspartate => 4-Phospho-L-aspartate. ATP + L-Aspartate <=> ADP + 4-Phospho-L-aspartate (R00480, EC 2.7.2.4). Catalysed by bifunctional aspartokinase / homoserine dehydrogenase 1: thrA (BTURN675_106).
2) 4-Phospho-L-aspartate => L-Aspartate 4-semialdehyde. L-Aspartate 4-semialdehyde + Orthophosphate + NADP+ <=> 4-Phospho-L-aspartate + NADPH + H+ (R02291, EC 1.2.1.11). Catalysed by aspartate-semialdehyde dehydrogenase: asd (BTURN675_573).
3) L-Aspartate 4-semialdehyde <=> L-Homoserine. L-Homoserine + NAD+ <=> L-Aspartate 4-semialdehyde + NADH + H+ (R01773, EC 1.1.1.3). Catalysed by bifunctional aspartokinase / homoserine dehydrogenase 1: thrA. Alternatively: L-Homoserine + NADP+ <=> L-Aspartate 4-semialdehyde + NADPH + H+ (R01775, EC 1.1.1.3). Catalysed by bifunctional aspartokinase / homoserine dehydrogenase 1: thrA.
4) L-Homoserine => O-Phospho-L-homoserine. ATP + L-Homoserine <=> ADP + O-Phospho-L-homoserine (R01771, EC 2.7.1.39). Catalysed by homoserine kinase: thrB (BTURN675_107).
5) O-Phospho-L-homoserine => L-Threonine. O-Phospho-L-homoserine + H2O <=> L-Threonine + Orthophosphate (R01466, EC 4.2.3.1). Catalysed by threonine synthase: thrC (BTURN675_108).

Further reactions:
  Glycine <=> L-Serine. 5,10-Methylenetetrahydrofolate + Glycine + H2O <=> Tetrahydrofolate + L-Serine (R00945, EC 2.1.2.1). Catalysed by glycine hydroxymethyltransferase: glyA (BTURN675_534).
  L-Serine => Pyruvate. L-Serine <=> Pyruvate + Ammonia (R00220, EC 4.3.1.19). Catalysed by threonine dehydratase: ilvA (BTURN675_588).
  3-Phosphonooxypyruvate <=> O-Phospho-L-serine. O-Phospho-L-serine + 2-Oxoglutarate <=> 3-Phosphonooxypyruvate + L-Glutamate (R04173, EC 2.6.1.52). Catalysed by phosphoserine aminotransferase: serC (BTURN675_373).
  Dihydrolipoylprotein => Lipoylprotein. Dihydrolipoylprotein + NAD+ <=> Lipoylprotein + NADH + H+ (R03815, EC 1.8.1.4). Catalysed by dihydrolipoyl dehydrogenase: lpdA (BTURN675_146).
  L-Threonine => 2-Oxobutanoate. L-Threonine <=> 2-Oxobutanoate + Ammonia (R00996, EC 4.3.1.19). Catalysed by threonine dehydratase: ilvA.
  L-Serine => Phosphatidylserine. CDP-diacylglycerol + L-Serine <=> CMP + Phosphatidylserine (R01800, EC 2.7.8.8). Catalysed by CDP-diacylglycerol---serine O-phosphatidyltransferase: pssA (BTURN675_549).
  L-Serine => L-Tryptophan. L-Serine + Indoleglycerol phosphate <=> L-Tryptophan + D-Glyceraldehyde 3-phosphate + H2O (R02722, EC 4.2.1.20). Catalysed by tryptophan synthase alpha chain: trpA (BTURN675_421); tryptophan synthase beta chain: trpB (BTURN675_420).
  2-Phospho-D-glycerate <=> 3-Phospho-D-glycerate (R01518, EC 5.4.2.11). Catalysed by 2,3-bisphosphoglycerate-dependent phosphoglycerate mutase: gpmA (BTURN675_334).

Modules complete in this genome:
  Threonine biosynthesis, aspartate => homoserine => threonine (M00018)
